A KEGG organism pathway
Organism: Mycolicibacterium smegmatis INHR1 (Prokaryotes > Bacteria > Actinomycetota > Mycolicibacterium)
Genes are placed on KEGG's reference pathway by orthology. The organism may not use every step.

Reactions:
  Dolichyl phosphate D-mannose + [Protein]-L-serine => (Man)1 (Ser/Thr)1. Dolichyl phosphate D-mannose + [Protein]-L-serine <=> Dolichyl phosphate + G13027 (R07620, EC 2.4.1.109). Catalysed by dolichyl-phosphate-mannose-protein mannosyltransferase: LI99_26925.

This pathway is Mannose type O-glycan biosynthesis - Mycolicibacterium smegmatis INHR1.
KEGG pathway msn00515
Class: Metabolism > Glycan biosynthesis and metabolism
